# Cardiolipin Biosynthesis CL(15:0/i-15:0/i-17:0/i-22:0) (SMP0223050)

Organism: Homo sapiens
Category: Metabolite Pathway / Metabolic

## Summary
Cardiolipin (CL) is an important component of the inner mitochondrial membrane where it constitutes about 20% of the total lipid composition. It is essential for the optimal function of numerous enzymes that are involved in mitochondrial energy metabolism (Wikipedia). Cardiolipin biosynthesis occurs mainly in the mitochondria, but there also exists an alternative synthesis route for CDP-diacylglycerol that takes place in the endoplasmic reticulum. This second route may supplement this pathway. All membrane-localized enzymes are coloured dark green in the image. First, dihydroxyacetone phosphate (or glycerone phosphate) from glycolysis is used by the cytosolic enzyme glycerol-3-phosphate dehydrogenase [NAD(+)] to synthesize sn-glycerol 3-phosphate. Second, the mitochondrial outer membrane enzyme glycerol-3-phosphate acyltransferase esterifies an acyl-group to the sn-1 position of sn-glycerol 3-phosphate to form 1-acyl-sn-glycerol 3-phosphate (lysophosphatidic acid or LPA). Third, the enzyme 1-acyl-sn-glycerol-3-phosphate acyltransferase converts LPA into phosphatidic acid (PA or 1,2-diacyl-sn-glycerol 3-phosphate) by esterifying an acyl-group to the sn-2 position of the glycerol backbone. PA is then transferred to the inner mitochondrial membrane to continue cardiolipin synthesis. Fourth, magnesium-dependent phosphatidate cytidylyltransferase catalyzes the conversion of PA into CDP-diacylglycerol. Fifth, CDP-diacylglycerol--glycerol-3-phosphate 3-phosphatidyltransferase synthesizes phosphatidylglycerophosphate (PGP). Sixth, phosphatidylglycerophosphatase and protein-tyrosine phosphatase dephosphorylates PGP to form phosphatidylglycerol (PG). Last, cardiolipin synthase catalyzes the synthesis of cardiolipin by transferring a phosphatidyl group from a second CDP-diacylglycerol to PG. It requires a divalent metal cation cofactor.

## Reactions among these elements
1. Dihydroxyacetone phosphate + NADH => Glycerol 3-phosphate + NAD; enzyme: Glycerol-3-phosphate dehydrogenase [NAD(+)], cytoplasmic (GPD1)
2. CDP-DG(15:0/15:0) + Glycerol 3-phosphate => PGP(15:0/15:0) + Cytidine monophosphate; enzyme: CDP-diacylglycerol--glycerol-3-phosphate 3-phosphatidyltransferase, mitochondrial

## Proteins
Glycerol-3-phosphate dehydrogenase [NAD(+)], cytoplasmic (GPD1, P21695); 1-Acyl-sn-glycerol-3-phosphate acyltransferase epsilon (AGPAT5, Q9NUQ2); Phosphatidate cytidylyltransferase 2 (CDS2, O95674); CDP-diacylglycerol--glycerol-3-phosphate 3-phosphatidyltransferase, mitochondrial (PGS1, Q32NB8); Phosphatidylglycerophosphatase and protein-tyrosine phosphatase 1 (PTPMT1, Q8WUK0); Cardiolipin synthase (CRLS1, Q9UJA2); Glycerol-3-phosphate acyltransferase

## Genes in the diagram
GPAM

## Metabolites
CDP-DG(15:0/15:0); Coenzyme A; Cytidine monophosphate; Cytidine triphosphate; Dihydroxyacetone phosphate; Glycerol 3-phosphate; Hydrogen Ion; LysoPA(15:0/0:0); NAD; NADH; Oleoyl-CoA; PA(15:0/15:0); PG(16:0/16:0); PGP(15:0/15:0); Phosphate; Pyrophosphate; Tetradecanoyl-CoA ; Water

## References
PMID 16678169, PMID 21173190, PMID 22409430, PMID 16460752, PMID 24549054, PMID 7772607, PMID 14702039, PMID 17974005